One subsystem of AGORA2 Salmonella enterica subsp enterica serovar Enteritidis str 629164 37, a genome-scale metabolic model of Salmonella enterica subsp enterica serovar Enteritidis str 629164 37, version 2.01: 13 reactions and 12 genes.

reaction | equation | compartment | EC | gene rule | PMID
5aizc decarboxylase | 5-amino-1-(5-phospho-D-ribosyl)imidazole-4-carboxylate + H+ -> 5-amino-1-(5-phospho-D-ribosyl)imidazole + CO2 | cytosol | 4.1.1.21 | (SEEE6437_RS32270 and SEEE6437_RS32265) or SEEE6437_RS32265 or SEEE6437_RS32270 | -
Adenosine Deaminase | Adenosine + H2O + H+ -> Inosine + Ammonium | cytosol | 3.5.4.4 | SEEE6437_RS41950 | -
Purine-Nucleoside Phosphorylase (Inosine) | Inosine + phosphate <-> Hypoxanthine + alpha-D-Ribose 1-phosphate | cytosol | 2.4.2.1, 2.4.2.15 | SEEE6437_RS37405 or SEEE6437_RS25015 | -
Purine-Nucleoside Phosphorylase (Deoxyinosine) | Deoxyinosine + phosphate <-> 2-Deoxy-D-ribose 1-phosphate + Hypoxanthine | cytosol | 2.4.2.1, 2.4.2.4 | SEEE6437_RS37405 or SEEE6437_RS25015 | -
Purine-Nucleoside Phosphorylase (Deoxyadenosine) | 2-deoxyadenosine + phosphate <-> 2-Deoxy-D-ribose 1-phosphate + Adenine | cytosol | 2.4.2.1 | SEEE6437_RS37405 or SEEE6437_RS25015 | -
Purine-Nucleoside Phosphorylase (Deoxyguanosine) | Deoxyguanosine + phosphate <-> 2-Deoxy-D-ribose 1-phosphate + Guanine | cytosol | 2.4.2.1, 2.4.2.4 | SEEE6437_RS37405 or SEEE6437_RS25015 | -
Purine-Nucleoside Phosphorylase (Guanosine) | Guanosine + phosphate <-> Guanine + alpha-D-Ribose 1-phosphate | cytosol | 2.4.2.1, 2.4.2.15 | SEEE6437_RS37405 or SEEE6437_RS25015 | -
adenosine hydrolase | Adenosine + H2O -> Adenine + D-ribose | cytosol | 3.2.2.8 | SEEE6437_RS37790 | -
allantoinase | Allantoin + H2O -> allantoate + H+ | cytosol | 3.5.2.5 | SEEE6437_RS32215 | -
5-Nucleotidase (IMP) | H2O + IMP -> Inosine + phosphate | cytosol | 3.1.3.5, 3.1.3.99 | SEEE6437_RS40260 or SEEE6437_RS37695 | -
ureidoglycolate dehydrogenase | NAD+ + (-)-Ureidoglycolate -> H+ + NADH + Oxalureate | cytosol | 1.1.1.154 | SEEE6437_RS32240 | -
(S)-urdglyc[c]:nad[c]P+ oxidoreductase | NADP+ + (-)-Ureidoglycolate <-> H+ + NADPH + Oxalureate | cytosol | 1.1.1.154 | SEEE6437_RS32240 | -
xanthine phosphoribosyltransferase | 5-Phospho-alpha-D-ribose 1-diphosphate + Xanthine -> Diphosphate + Xanthosine 5-phosphate | cytosol | 2.4.2.22, 2.4.2.8 | SEEE6437_RS34485 or SEEE6437_RS31205 | -

Genes: SEEE6437_RS32270, SEEE6437_RS32265, SEEE6437_RS41950, SEEE6437_RS37790, SEEE6437_RS32215, SEEE6437_RS40260, SEEE6437_RS37695, SEEE6437_RS37405, SEEE6437_RS25015, SEEE6437_RS32240, SEEE6437_RS34485, SEEE6437_RS31205

Subsystem: Purine catabolism